1267754.3 (emmamglass/PATHGENN): Glyoxylate and dicarboxylate metabolism
Organism: Corynebacterium urealyticum DSM 7111
5 reactions and 13 genes.
The model file names no subsystems; reactions are grouped by the subsystem or pathway that their identifiers have in BiGG, VMH, KEGG or MetaCyc, so a group may be only a fragment of its pathway.
Identifiers like cua:CU7111_0198 are KEGG genes, often of other species, which seem to stand in for this genome's matching genes.

1. ICL (rxn38159_c), EC 4.1.3.1
   D-threo-Isocitric acid ⇌ Succinate + Glyoxalate  (cytosol)
   Genes: cua:CU7111_0198

2. Aminomethyltransferase (rxn19763_c), EC 1.4.4.2, 1.8.1.4, 2.1.2.10
   NAD + Glycine + Tetrahydrofolate ⇌ NADH + CO2 + NH3 + 5-10-Methylenetetrahydrofolate  (cytosol)
   Genes: nde:NIDE1059 or kos:KORDIASMS9_03088 or cua:CU7111_1773 or mac:MA_1652 or cua:CU7111_1731 or cur:cu1792 or cua:CU7111_1732

3. Oxalate Decarboxylase (rxn34248_c), EC 4.1.1.2
   Oxalate + H+ → CO2 + Formate  (cytosol)
   Genes: rpt:Rpal_1526

4. CAT (rxn31381_c), EC 1.11.1.21, 1.11.1.6
   2 H2O2 → 2 H2O + O2  (cytosol)
   Genes: cua:CU7111_1815 or age:AA314_05114

5. Phosphoglycolate Phosphatase, Glyoxysomal (rxn35247_c), EC 3.1.3.18
   2-Phosphoglycolate + H2O → Glycolate + Phosphate  (cytosol)
   Genes: cua:CU7111_1281 or cter:A606_04300